One subsystem of Path2Models BMID000000141142, a genome-scale metabolic model of Corallococcus coralloides (strain ATCC 25202 / DSM 2259 / NBRC 100086 / M2): 2 reactions and 1 gene.
The model assigns no subsystems; reactions are grouped by the KEGG pathway of their KEGG reaction, so a group may be only a fragment of its pathway. Arrows are two-way because the pipeline did not curate directions.

- glycocholate + H2O <-> glycine + cholate in the intracellular. Glycocholate amidohydrolase (EC 3.5.1.24), encoded by COCOR_00840.
- H2O + Taurocholate <-> taurine + cholate in the intracellular. Taurocholate amidohydrolase (EC 3.5.1.24), encoded by COCOR_00840.

Subsystem: Primary bile acid biosynthesis